Glycosphingolipid biosynthesis-globo series in Homo sapiens
Subsystem of ecModel (SysBioChalmers/EnzymeConstrained_humanModels), a genome-scale metabolic model of Homo sapiens. It holds 10 reactions and 12 genes.
The model file names no subsystems; reactions are grouped by the subsystem or pathway that their identifiers have in BiGG, VMH, KEGG or MetaCyc, so a group may be only a fragment of its pathway.

1. (No1)
   globotriaosylceramide [lysosome] + UDP-N-acetyl-D-galactosamine [lysosome] + 0.245821 prot_O75752 [extracellular] → globoside [lysosome] + UDP [lysosome]
   Genes: B3GALNT1

2. (No1)
   monosialylgalactosylgloboside [cytosol] + UDP-N-acetyl-D-galactosamine [cytosol] + 0.0160333 prot_Q92185 [extracellular] → UDP [cytosol] + V3(NeuAc)2-Gb5Cer [cytosol]
   Genes: ST8SIA1

3. HMR 0809, EC 2.4.1.-
   globoside + UDP-galactose → galactosylgloboside + UDP  (cytosol)
   Genes: HEXB or HEXD or HEXA

4. (arm)
   CMP-N-acetylneuraminate + galactosylgloboside → pmet_HMR_0812  (cytosol)
   Genes: ST3GAL1 or ST3GAL4 or ST3GAL2

5. (No1)
   LacCer pool [cytosol] + UDP-galactose [cytosol] + 4444.44 prot_Q9NPC4 [extracellular] → globotriaosylceramide [cytosol] + UDP [cytosol]
   Genes: A4GALT

6. (No1)
   globotriaosylceramide [cytosol] + H2O [cytosol] + 2.77778e-11 prot_P06280 [extracellular] → galactose [cytosol] + LacCer pool [cytosol]
   Genes: GLA

7. (No1)
   globotriaosylceramide [cytosol] + UDP-N-acetyl-D-galactosamine [cytosol] + 0.245821 prot_O75752 [extracellular] → globoside [cytosol] + UDP [cytosol]
   Genes: B3GALNT1

8. (arm)
   globoside + H2O → pmet_HMR_0807  (cytosol)
   Genes: HEXB or HEXD or HEXA

9. (No1)
   globoside [cytosol] + UDP-N-acetyl-D-galactosamine [cytosol] + 8.00512e-05 prot_Q8N5D6 [extracellular] → IV3GalNAca-Gb4Cer [cytosol] + UDP [cytosol]
   Genes: GBGT1

10. (No1)
   H2O [cytosol] + IV3GalNAca-Gb4Cer [cytosol] + 1.70416e-05 prot_P17050 [extracellular] → globoside [cytosol] + N-acetylgalactosamine [cytosol]
   Genes: NAGA